One subsystem of 1311.983 (emmamglass/PATHGENN), a genome-scale metabolic model of Streptococcus agalactiae: 6 reactions and 3 genes.
The model file names no subsystems; reactions are grouped by the subsystem or pathway that their identifiers have in BiGG, VMH, KEGG or MetaCyc, so a group may be only a fragment of its pathway.
Gene identifiers with a prefix, such as sag:SAG0523, appear to be sequence matches in KEGG and can belong to other species.

reaction | equation | compartment | EC | gene rule | PMID
(S,S)-Butane-2,3-diol:NAD+ oxidoreductase | (S,S)-2,3-Butanediol + NAD <=> NADH + H+ + ACTN | cytosol | 1.1.1.76 | sag:SAG0523 | -
Acetoin:NAD+ oxidoreductase | ACTN + NAD <=> DTYL + NADH + H+ | cytosol | 1.1.1.-, 1.1.1.304, 1.1.1.5 | sag:SAG0523 | -
(R)-Acetoin:NAD+ oxidoreductase | (-)-acetoin + NAD <=> NADH + H+ + DTYL | cytosol | 1.1.1.303 | sag:SAG0523 | -
(R,R)-Butane-2,3-diol:NAD+ oxidoreductase | BDOH + NAD <=> NADH + H+ + ACTN | cytosol | 1.1.1.4 | sag:SAG0523 | -
butanal dehydrogenase | Butanal + NAD + CoA <=> NADH + H+ + Butyryl-CoA | cytosol | 1.2.1.10, 1.2.1.57, 1.2.1.87 | sag:SAG0053 | -
(S)-2-Hydroxy-2-Methyl-3-Oxobutanoate Carboxy-Lyase | H+ + (2S)-2-hydroxy-2-methyl-3-oxobutanoate => CO2 + (-)-acetoin | cytosol | 4.1.1.5 | sagm:BSA_12700 | -

Genes: sag:SAG0523, sag:SAG0053, sagm:BSA_12700

Subsystem: Butanoate metabolism